Biosynthesis of amino acids - Klebsiella pneumoniae subsp. pneumoniae NTUH-K2044 (serotype K1)
KEGG pathway kpu01230
Organism: Klebsiella pneumoniae subsp. pneumoniae NTUH-K2044 (serotype K1) (Prokaryotes > Bacteria > Enterobacteria > Klebsiella)
Derived from the reference map by orthology, which does not show that the pathway is active here.
Class: Pathway map

[Valine/isoleucine biosynthesis, pyruvate => valine / 2-oxobutanoate => isoleucine (module M00019, complete in this genome)]
Step 1: Pyruvate => (S)-2-Acetolactate. (S)-2-Acetolactate + CO2 <=> 2 Pyruvate (R00226, EC 2.2.1.6). Catalysed by acetolactate synthase I/II/III large subunit: ilvG (KP1_0129), ilvI (KP1_0898), KP1_3138, KP1_4354, ilvB (KP1_5449); acetolactate synthase I/III small subunit: ilvH (KP1_0899), ilvN (KP1_5448); acetolactate synthase II small subunit: ilvM (KP1_0130).
Step 2: (S)-2-Acetolactate <=> 3-Hydroxy-3-methyl-2-oxobutanoic acid (R05071, EC 1.1.1.86). Catalysed by ketol-acid reductoisomerase: ilvC (KP1_0135).
Step 3: 3-Hydroxy-3-methyl-2-oxobutanoic acid => (R)-2,3-Dihydroxy-3-methylbutanoate. (R)-2,3-Dihydroxy-3-methylbutanoate + NADP+ <=> 3-Hydroxy-3-methyl-2-oxobutanoic acid + NADPH + H+ (R04440, EC 1.1.1.86). Catalysed by ketol-acid reductoisomerase: ilvC.
  Alternative to steps 2-3: (S)-2-Acetolactate => (R)-2,3-Dihydroxy-3-methylbutanoate. (R)-2,3-Dihydroxy-3-methylbutanoate + NADP+ <=> (S)-2-Acetolactate + NADPH + H+ (R04439, EC 1.1.1.86). Catalysed by ketol-acid reductoisomerase: ilvC.
Step 4: (R)-2,3-Dihydroxy-3-methylbutanoate => 3-Methyl-2-oxobutanoic acid. (R)-2,3-Dihydroxy-3-methylbutanoate <=> 3-Methyl-2-oxobutanoic acid + H2O (R04441, EC 4.2.1.9). Catalysed by dihydroxy-acid dehydratase: ilvD (KP1_0132).
Step 5: 3-Methyl-2-oxobutanoic acid <=> L-Valine. L-Valine + 2-Oxoglutarate <=> 3-Methyl-2-oxobutanoic acid + L-Glutamate (R01214, EC 2.6.1.42). Catalysed by branched-chain amino acid aminotransferase: ilvE (KP1_0131).
Step 6: New starting compound: 2-Oxobutanoate => (S)-2-Aceto-2-hydroxybutanoate. Pyruvate + 2-Oxobutanoate <=> (S)-2-Aceto-2-hydroxybutanoate + CO2 (R08648, EC 2.2.1.6). Catalysed by acetolactate synthase I/II/III large subunit: ilvG, ilvI, KP1_3138, KP1_4354, ilvB; acetolactate synthase I/III small subunit: ilvH, ilvN; acetolactate synthase II small subunit: ilvM.
Step 7: (S)-2-Aceto-2-hydroxybutanoate <=> (R)-3-Hydroxy-3-methyl-2-oxopentanoate (R05069, EC 1.1.1.86). Catalysed by ketol-acid reductoisomerase: ilvC.
Step 8: (R)-3-Hydroxy-3-methyl-2-oxopentanoate => (R)-2,3-Dihydroxy-3-methylpentanoate. (R)-2,3-Dihydroxy-3-methylpentanoate + NADP+ <=> (R)-3-Hydroxy-3-methyl-2-oxopentanoate + NADPH + H+ (R05068, EC 1.1.1.86). Catalysed by ketol-acid reductoisomerase: ilvC.
Step 9: (R)-2,3-Dihydroxy-3-methylpentanoate => (S)-3-Methyl-2-oxopentanoic acid. (R)-2,3-Dihydroxy-3-methylpentanoate <=> (S)-3-Methyl-2-oxopentanoic acid + H2O (R05070, EC 4.2.1.9). Catalysed by dihydroxy-acid dehydratase: ilvD.
Step 10: (S)-3-Methyl-2-oxopentanoic acid <=> L-Isoleucine. L-Isoleucine + 2-Oxoglutarate <=> (S)-3-Methyl-2-oxopentanoic acid + L-Glutamate (R02199, EC 2.6.1.42). Catalysed by branched-chain amino acid aminotransferase: ilvE.

[Lysine biosynthesis, succinyl-DAP pathway, aspartate => lysine (module M00016, complete in this genome)]
Step 1: L-Aspartate => 4-Phospho-L-aspartate. ATP + L-Aspartate <=> ADP + 4-Phospho-L-aspartate (R00480, EC 2.7.2.4). Catalysed by aspartate kinase: lysC (KP1_0263); bifunctional aspartokinase / homoserine dehydrogenase 1: thrA (KP1_0820); bifunctional aspartokinase / homoserine dehydrogenase 2: metL (KP1_0096).
Step 2: 4-Phospho-L-aspartate => L-Aspartate 4-semialdehyde. L-Aspartate 4-semialdehyde + Orthophosphate + NADP+ <=> 4-Phospho-L-aspartate + NADPH + H+ (R02291, EC 1.2.1.11). Catalysed by aspartate-semialdehyde dehydrogenase: KP1_2822, asd (KP1_5132).
Step 3: L-Aspartate 4-semialdehyde => (2S,4S)-4-Hydroxy-2,3,4,5-tetrahydrodipicolinate. L-Aspartate 4-semialdehyde + Pyruvate <=> (2S,4S)-4-Hydroxy-2,3,4,5-tetrahydrodipicolinate + H2O (R10147, EC 4.3.3.7). Catalysed by 4-hydroxy-tetrahydrodipicolinate synthase: KP1_2667, dapA4 (KP1_3539), dapA (KP1_4063).
Step 4: (2S,4S)-4-Hydroxy-2,3,4,5-tetrahydrodipicolinate => 2,3,4,5-Tetrahydrodipicolinate. 2,3,4,5-Tetrahydrodipicolinate + NAD+ + H2O <=> (2S,4S)-4-Hydroxy-2,3,4,5-tetrahydrodipicolinate + NADH + H+ (R04198, EC 1.17.1.8). Catalysed by 4-hydroxy-tetrahydrodipicolinate reductase: dapB (KP1_0850). Alternatively: 2,3,4,5-Tetrahydrodipicolinate + NADP+ + H2O <=> (2S,4S)-4-Hydroxy-2,3,4,5-tetrahydrodipicolinate + NADPH + H+ (R04199, EC 1.17.1.8). Catalysed by 4-hydroxy-tetrahydrodipicolinate reductase: dapB.
Step 5: 2,3,4,5-Tetrahydrodipicolinate => N-Succinyl-2-L-amino-6-oxoheptanedioate. Succinyl-CoA + 2,3,4,5-Tetrahydrodipicolinate + H2O <=> CoA + N-Succinyl-2-L-amino-6-oxoheptanedioate (R04365, EC 2.3.1.117). Catalysed by 2,3,4,5-tetrahydropyridine-2,6-dicarboxylate N-succinyltransferase: dapD (KP1_1018).
Step 6: N-Succinyl-2-L-amino-6-oxoheptanedioate => N-Succinyl-LL-2,6-diaminoheptanedioate. N-Succinyl-LL-2,6-diaminoheptanedioate + 2-Oxoglutarate <=> N-Succinyl-2-L-amino-6-oxoheptanedioate + L-Glutamate (R04475, EC 2.6.1.17). Catalysed by acetylornithine/N-succinyldiaminopimelate aminotransferase: argD (KP1_5073).
Step 7: N-Succinyl-LL-2,6-diaminoheptanedioate => LL-2,6-Diaminoheptanedioate. N-Succinyl-LL-2,6-diaminoheptanedioate + H2O <=> Succinate + LL-2,6-Diaminoheptanedioate (R02734, EC 3.5.1.18). Catalysed by succinyl-diaminopimelate desuccinylase: KP1_2779, dapE (KP1_4056).
Step 8: LL-2,6-Diaminoheptanedioate <=> meso-2,6-Diaminoheptanedioate (R02735, EC 5.1.1.7). Catalysed by diaminopimelate epimerase: dapF (KP1_0168).
Step 9: meso-2,6-Diaminoheptanedioate => L-Lysine. meso-2,6-Diaminoheptanedioate <=> L-Lysine + CO2 (R00451, EC 4.1.1.20). Catalysed by diaminopimelate decarboxylase: lysA (KP1_4526).

[Methionine biosynthesis, aspartate => homoserine => methionine (module M00017, complete in this genome)]
Step 1: L-Aspartate => 4-Phospho-L-aspartate. Reaction R00480 (lysC, thrA, metL), as in step 1 of module M00016.
Step 2: 4-Phospho-L-aspartate => L-Aspartate 4-semialdehyde. Reaction R02291 (KP1_2822, asd), as in step 2 of module M00016.
Step 3: L-Aspartate 4-semialdehyde => L-Homoserine. L-Homoserine + NAD+ <=> L-Aspartate 4-semialdehyde + NADH + H+ (R01773, EC 1.1.1.3). Catalysed by bifunctional aspartokinase / homoserine dehydrogenase 1: thrA; bifunctional aspartokinase / homoserine dehydrogenase 2: metL. Alternatively: L-Homoserine + NADP+ <=> L-Aspartate 4-semialdehyde + NADPH + H+ (R01775, EC 1.1.1.3). Catalysed by bifunctional aspartokinase / homoserine dehydrogenase 1: thrA; bifunctional aspartokinase / homoserine dehydrogenase 2: metL.
Step 4: L-Homoserine => O-Succinyl-L-homoserine. Succinyl-CoA + L-Homoserine <=> CoA + O-Succinyl-L-homoserine (R01777, EC 2.3.1.46). Catalysed by homoserine O-succinyltransferase/O-acetyltransferase: metA (KP1_0251).
Step 5: O-Succinyl-L-homoserine => L-Cystathionine. O-Succinyl-L-homoserine + L-Cysteine <=> L-Cystathionine + Succinate (R03260, EC 2.5.1.48). Catalysed by cystathionine gamma-synthase: metB (KP1_0095).
Step 6: From the product of step 3: L-Homoserine => O-Phospho-L-homoserine. ATP + L-Homoserine <=> ADP + O-Phospho-L-homoserine (R01771, EC 2.7.1.39). Catalysed by homoserine kinase: thrB (KP1_0822).
Step 7: O-Phospho-L-homoserine => L-Cystathionine. Reaction R13363. No gene is listed for this step.
Step 8: L-Cystathionine => L-Homocysteine. L-Cystathionine + H2O <=> L-Homocysteine + Ammonia + Pyruvate (R01286, EC 4.4.1.13). Catalysed by cysteine-S-conjugate beta-lyase: metC (KP1_4707); cysteine-S-conjugate beta-lyase: malY (KP1_2519).
Step 9: L-Homocysteine => L-Methionine. 5-Methyltetrahydrofolate + L-Homocysteine <=> Tetrahydrofolate + L-Methionine (R00946, EC 2.1.1.13). Catalysed by 5-methyltetrahydrofolate--homocysteine methyltransferase: metH (KP1_0257). Alternatively: 5-Methyltetrahydropteroyltri-L-glutamate + L-Homocysteine <=> Tetrahydropteroyltri-L-glutamate + L-Methionine (R04405, EC 2.1.1.14). Catalysed by 5-methyltetrahydropteroyltriglutamate--homocysteine methyltransferase: metE (KP1_0187), KP1_3251.

[Histidine biosynthesis, PRPP => histidine (module M00026, complete in this genome)]
Step 1: 5-Phospho-alpha-D-ribose 1-diphosphate => 1-(5-Phospho-D-ribosyl)-ATP. 1-(5-Phospho-D-ribosyl)-ATP + Diphosphate <=> ATP + 5-Phospho-alpha-D-ribose 1-diphosphate (R01071, EC 2.4.2.17). Catalysed by ATP phosphoribosyltransferase: hisG (KP1_3679).
Step 2: 1-(5-Phospho-D-ribosyl)-ATP => Phosphoribosyl-AMP. 1-(5-Phospho-D-ribosyl)-ATP + H2O <=> Phosphoribosyl-AMP + Diphosphate (R04035, EC 3.6.1.31). Catalysed by phosphoribosyl-AMP cyclohydrolase / phosphoribosyl-ATP pyrophosphohydrolase: hisI (KP1_3687).
Step 3: Phosphoribosyl-AMP => 5-(5-Phospho-D-ribosylaminoformimino)-1-(5-phosphoribosyl)-imidazole-4-carboxamide. Phosphoribosyl-AMP + H2O <=> 5-(5-Phospho-D-ribosylaminoformimino)-1-(5-phosphoribosyl)-imidazole-4-carboxamide (R04037, EC 3.5.4.19). Catalysed by phosphoribosyl-AMP cyclohydrolase: KP1_p080; phosphoribosyl-AMP cyclohydrolase / phosphoribosyl-ATP pyrophosphohydrolase: hisI.
Step 4: 5-(5-Phospho-D-ribosylaminoformimino)-1-(5-phosphoribosyl)-imidazole-4-carboxamide <=> N-(5'-Phospho-D-1'-ribulosylformimino)-5-amino-1-(5''-phospho-D-ribosyl)-4-imidazolecarboxamide (R04640, EC 5.3.1.16). Catalysed by phosphoribosylformimino-5-aminoimidazole carboxamide ribotide isomerase: hisA (KP1_3685).
Step 5: N-(5'-Phospho-D-1'-ribulosylformimino)-5-amino-1-(5''-phospho-D-ribosyl)-4-imidazolecarboxamide => D-erythro-1-(Imidazol-4-yl)glycerol 3-phosphate. N-(5'-Phospho-D-1'-ribulosylformimino)-5-amino-1-(5''-phospho-D-ribosyl)-4-imidazolecarboxamide + L-Glutamine <=> D-erythro-1-(Imidazol-4-yl)glycerol 3-phosphate + 1-(5'-Phosphoribosyl)-5-amino-4-imidazolecarboxamide + L-Glutamate (R04558, EC 4.3.2.10). Catalysed by imidazole glycerol-phosphate synthase subunit HisF: hisF (KP1_3686); imidazole glycerol-phosphate synthase subunit HisH: hisH (KP1_3684).
Step 6: D-erythro-1-(Imidazol-4-yl)glycerol 3-phosphate => 3-(Imidazol-4-yl)-2-oxopropyl phosphate. D-erythro-1-(Imidazol-4-yl)glycerol 3-phosphate <=> 3-(Imidazol-4-yl)-2-oxopropyl phosphate + H2O (R03457, EC 4.2.1.19). Catalysed by imidazoleglycerol-phosphate dehydratase / histidinol-phosphatase: hisB (KP1_3683).
Step 7: 3-(Imidazol-4-yl)-2-oxopropyl phosphate => L-Histidinol phosphate. L-Histidinol phosphate + 2-Oxoglutarate <=> 3-(Imidazol-4-yl)-2-oxopropyl phosphate + L-Glutamate (R03243, EC 2.6.1.9). Catalysed by histidinol-phosphate aminotransferase: hisC (KP1_3681).
Step 8: L-Histidinol phosphate => L-Histidinol. L-Histidinol phosphate + H2O <=> L-Histidinol + Orthophosphate (R03013, EC 3.1.3.15). Catalysed by imidazoleglycerol-phosphate dehydratase / histidinol-phosphatase: hisB.
Step 9: L-Histidinol => L-Histidinal. L-Histidinol + NAD+ <=> L-Histidinal + NADH + H+ (R03012, EC 1.1.1.23). Catalysed by histidinol dehydrogenase: hisD (KP1_3680).
Step 10: L-Histidinal => L-Histidine. L-Histidinal + H2O + NAD+ <=> L-Histidine + NADH + H+ (R01163, EC 1.1.1.23). Catalysed by histidinol dehydrogenase: hisD.

[Shikimate pathway, phosphoenolpyruvate + erythrose-4P => chorismate (module M00022, complete in this genome)]
Step 1: Phosphoenolpyruvate + D-Erythrose 4-phosphate => 2-Dehydro-3-deoxy-D-arabino-heptonate 7-phosphate. Phosphoenolpyruvate + D-Erythrose 4-phosphate + H2O <=> 2-Dehydro-3-deoxy-D-arabino-heptonate 7-phosphate + Orthophosphate (R01826, EC 2.5.1.54). Catalysed by 3-deoxy-7-phosphoheptulonate synthase: aroG (KP1_1710), aroH (KP1_3265), aroF (KP1_4178).
Step 2: 2-Dehydro-3-deoxy-D-arabino-heptonate 7-phosphate => 3-Dehydroquinate. 2-Dehydro-3-deoxy-D-arabino-heptonate 7-phosphate <=> 3-Dehydroquinate + Orthophosphate (R03083, EC 4.2.3.4). Catalysed by 3-dehydroquinate synthase: aroB (KP1_5090).
Step 3: 3-Dehydroquinate => 3-Dehydroshikimate. 3-Dehydroquinate <=> 3-Dehydroshikimate + H2O (R03084, EC 4.2.1.10). Catalysed by 3-dehydroquinate dehydratase I: aroD (KP1_0888); 3-dehydroquinate dehydratase II: KP1_4980.
Step 4: 3-Dehydroshikimate => Shikimate. Shikimate + NADP+ <=> 3-Dehydroshikimate + NADPH + H+ (R02413, EC 1.1.1.25). Catalysed by shikimate dehydrogenase: aroE (KP1_5000).
Step 5: Shikimate => Shikimate 3-phosphate. ATP + Shikimate <=> ADP + Shikimate 3-phosphate (R02412, EC 2.7.1.71). Catalysed by shikimate kinase: aroL (KP1_1192), aroK (KP1_5091).
Step 6: Shikimate 3-phosphate => 5-O-(1-Carboxyvinyl)-3-phosphoshikimate. Phosphoenolpyruvate + Shikimate 3-phosphate <=> Orthophosphate + 5-O-(1-Carboxyvinyl)-3-phosphoshikimate (R03460, EC 2.5.1.19). Catalysed by 3-phosphoshikimate 1-carboxyvinyltransferase: aroA (KP1_1907).
Step 7: 5-O-(1-Carboxyvinyl)-3-phosphoshikimate => Chorismate. 5-O-(1-Carboxyvinyl)-3-phosphoshikimate <=> Chorismate + Orthophosphate (R01714, EC 4.2.3.5). Catalysed by chorismate synthase: aroC (KP1_3969).

[Tryptophan biosynthesis, chorismate => tryptophan (module M00023, complete in this genome)]
Step 1: Chorismate => Anthranilate. Chorismate + Ammonia <=> Anthranilate + Pyruvate + H2O (R00985, EC 4.1.3.27). Catalysed by anthranilate synthase component I: trpE (KP1_2298); anthranilate synthase/phosphoribosyltransferase: trpD (KP1_2297). Alternatively: Chorismate + L-Glutamine <=> Anthranilate + Pyruvate + L-Glutamate (R00986, EC 4.1.3.27). Catalysed by anthranilate synthase component I: trpE; anthranilate synthase/phosphoribosyltransferase: trpD.
Step 2: Anthranilate => N-(5-Phospho-D-ribosyl)anthranilate. N-(5-Phospho-D-ribosyl)anthranilate + Diphosphate <=> Anthranilate + 5-Phospho-alpha-D-ribose 1-diphosphate (R01073, EC 2.4.2.18). Catalysed by anthranilate synthase/phosphoribosyltransferase: trpD.
Step 3: N-(5-Phospho-D-ribosyl)anthranilate <=> 1-(2-Carboxyphenylamino)-1-deoxy-D-ribulose 5-phosphate (R03509, EC 5.3.1.24). Catalysed by indole-3-glycerol phosphate synthase / phosphoribosylanthranilate isomerase: trpC (KP1_2296).
Step 4: 1-(2-Carboxyphenylamino)-1-deoxy-D-ribulose 5-phosphate => Indoleglycerol phosphate. 1-(2-Carboxyphenylamino)-1-deoxy-D-ribulose 5-phosphate <=> Indoleglycerol phosphate + CO2 + H2O (R03508, EC 4.1.1.48). Catalysed by indole-3-glycerol phosphate synthase / phosphoribosylanthranilate isomerase: trpC.
Step 5: Indoleglycerol phosphate => L-Tryptophan. L-Serine + Indoleglycerol phosphate <=> L-Tryptophan + D-Glyceraldehyde 3-phosphate + H2O (R02722, EC 4.2.1.20). Catalysed by tryptophan synthase alpha chain: trpA (KP1_2294); tryptophan synthase beta chain: trpB (KP1_2295).

[Glycolysis, core module involving three-carbon compounds (module M00002, complete in this genome)]
Step 1: Glycerone phosphate <=> D-Glyceraldehyde 3-phosphate. D-Glyceraldehyde 3-phosphate <=> Glycerone phosphate (R01015, EC 5.3.1.1). Catalysed by triosephosphate isomerase (TIM): tpiA (KP1_5362).
Step 2: D-Glyceraldehyde 3-phosphate <=> 3-Phospho-D-glyceroyl phosphate. D-Glyceraldehyde 3-phosphate + Orthophosphate + NAD+ <=> 3-Phospho-D-glyceroyl phosphate + NADH + H+ (R01061, EC 1.2.1.12). Catalysed by glyceraldehyde 3-phosphate dehydrogenase (phosphorylating): gapA (KP1_2222), gapA (KP1_2510).
Step 3: 3-Phospho-D-glyceroyl phosphate <=> 3-Phospho-D-glycerate. ATP + 3-Phospho-D-glycerate <=> ADP + 3-Phospho-D-glyceroyl phosphate (R01512, EC 2.7.2.3). Catalysed by phosphoglycerate kinase: pgk (KP1_4643).
Step 4: 3-Phospho-D-glycerate <=> 2-Phospho-D-glycerate. 2-Phospho-D-glycerate <=> 3-Phospho-D-glycerate (R01518, EC 5.4.2.11, 5.4.2.12). Catalysed by 2,3-bisphosphoglycerate-dependent phosphoglycerate mutase: gpmA (KP1_1712); 2,3-bisphosphoglycerate-independent phosphoglycerate mutase: yibO (KP1_5306); 2,3-bisphosphoglycerate-dependent phosphoglycerate mutase: gpmB (KP1_0812).
Step 5: 2-Phospho-D-glycerate <=> Phosphoenolpyruvate. 2-Phospho-D-glycerate <=> Phosphoenolpyruvate + H2O (R00658, EC 4.2.1.11). Catalysed by enolase 1/2/3: eno (KP1_4395).
Step 6: Phosphoenolpyruvate => Pyruvate. ATP + Pyruvate <=> ADP + Phosphoenolpyruvate (R00200, EC 2.7.1.40). Catalysed by pyruvate kinase: pykF (KP1_3229), pykA (KP1_3499).

[Ornithine biosynthesis, glutamate => ornithine (module M00028, complete in this genome)]
Step 1: L-Glutamate => N-Acetyl-L-glutamate. Acetyl-CoA + L-Glutamate <=> CoA + N-Acetyl-L-glutamate (R00259, EC 2.3.1.1). Catalysed by amino-acid N-acetyltransferase: argA (KP1_4495).
Step 2: N-Acetyl-L-glutamate => N-Acetyl-L-glutamate 5-phosphate. ATP + N-Acetyl-L-glutamate <=> ADP + N-Acetyl-L-glutamate 5-phosphate (R02649, EC 2.7.2.8). Catalysed by acetylglutamate kinase: argB (KP1_0111).
Step 3: N-Acetyl-L-glutamate 5-phosphate => N-Acetyl-L-glutamate 5-semialdehyde. N-Acetyl-L-glutamate 5-semialdehyde + Orthophosphate + NADP+ <=> N-Acetyl-L-glutamate 5-phosphate + NADPH + H+ (R03443, EC 1.2.1.38). Catalysed by N-acetyl-gamma-glutamyl-phosphate reductase: argC (KP1_0110).
Step 4: N-Acetyl-L-glutamate 5-semialdehyde => N-Acetylornithine. N-Acetylornithine + 2-Oxoglutarate <=> N-Acetyl-L-glutamate 5-semialdehyde + L-Glutamate (R02283, EC 2.6.1.11). Catalysed by acetylornithine/N-succinyldiaminopimelate aminotransferase: argD.
Step 5: N-Acetylornithine => L-Ornithine. N-Acetylornithine + H2O <=> Acetate + L-Ornithine (R00669, EC 3.5.1.16). Catalysed by acetylornithine deacetylase: argE (KP1_0109).

[Pentose phosphate pathway, non-oxidative phase, fructose-6P => ribose-5P (module M00007, complete in this genome)]
Step 1: D-Fructose 6-phosphate + D-Glyceraldehyde 3-phosphate <=> D-Erythrose 4-phosphate + D-Xylulose 5-phosphate (R01067, EC 2.2.1.1). Catalysed by transketolase: KP1_1544, KP1_1545, KP1_1783, KP1_1784, tktA (KP1_2123), tktB (KP1_4050), tktA (KP1_4645).
Step 2: D-Erythrose 4-phosphate + D-Fructose 6-phosphate <=> Sedoheptulose 7-phosphate + D-Glyceraldehyde 3-phosphate. Sedoheptulose 7-phosphate + D-Glyceraldehyde 3-phosphate <=> D-Erythrose 4-phosphate + D-Fructose 6-phosphate (R08575, EC 2.2.1.2). Catalysed by transaldolase: talB (KP1_0827), talA (KP1_2122), talA (KP1_4049).
Step 3: Sedoheptulose 7-phosphate + D-Glyceraldehyde 3-phosphate <=> D-Ribose 5-phosphate + D-Xylulose 5-phosphate (R01641, EC 2.2.1.1). Catalysed by transketolase: KP1_1544, KP1_1545, KP1_1783, KP1_1784, tktA, tktB.
Step 4: D-Xylulose 5-phosphate <=> D-Ribulose 5-phosphate. D-Ribulose 5-phosphate <=> D-Xylulose 5-phosphate (R01529, EC 5.1.3.1). Catalysed by ribulose-phosphate 3-epimerase: rpe (KP1_5087).
Step 5: D-Ribulose 5-phosphate <=> D-Ribose 5-phosphate. D-Ribose 5-phosphate <=> D-Ribulose 5-phosphate (R01056, EC 5.3.1.6). Catalysed by ribose 5-phosphate isomerase A: rpiA (KP1_4637); ribose 5-phosphate isomerase B: KP1_2121.

[Serine biosynthesis, glycerate-3P => serine (module M00020, complete in this genome)]
Step 1: 3-Phospho-D-glycerate <=> 3-Phosphonooxypyruvate. 3-Phospho-D-glycerate + NAD+ <=> 3-Phosphonooxypyruvate + NADH + H+ (R01513, EC 1.1.1.95). Catalysed by D-3-phosphoglycerate dehydrogenase / 2-oxoglutarate reductase: KP1_1109, KP1_1587, KP1_2666, serA (KP1_4635).
Step 2: 3-Phosphonooxypyruvate <=> O-Phospho-L-serine. O-Phospho-L-serine + 2-Oxoglutarate <=> 3-Phosphonooxypyruvate + L-Glutamate (R04173, EC 2.6.1.52). Catalysed by phosphoserine aminotransferase: serC (KP1_1906).
Step 3: O-Phospho-L-serine => L-Serine. O-Phospho-L-serine + H2O <=> L-Serine + Orthophosphate (R00582, EC 3.1.3.3). Catalysed by phosphoserine phosphatase: serB (KP1_0804).

[Phenylalanine biosynthesis, chorismate => phenylpyruvate => phenylalanine (module M00024, complete in this genome)]
Step 1: Chorismate <=> Prephenate (R01715, EC 5.4.99.5). Catalysed by chorismate mutase / prephenate dehydratase: pheA (KP1_4175); chorismate mutase / prephenate dehydrogenase: tyrA (KP1_4177).
Step 2: Prephenate => Phenylpyruvate. Prephenate <=> Phenylpyruvate + H2O + CO2 (R01373, EC 4.2.1.51, 4.2.1.91). Catalysed by cyclohexadienyl dehydratase: KP1_4242; chorismate mutase / prephenate dehydratase: pheA.
Step 3: Phenylpyruvate => L-Phenylalanine. L-Phenylalanine + 2-Oxoglutarate <=> Phenylpyruvate + L-Glutamate (R00694, EC 2.6.1.1, 2.6.1.57, 2.6.1.9). Catalysed by aspartate aminotransferase: aspC (KP1_1928); histidinol-phosphate aminotransferase: hisC; aromatic-amino-acid transaminase: tyrB (KP1_0296), KP1_2440.

[Tyrosine biosynthesis, chorismate => HPP => tyrosine (module M00025, complete in this genome)]
Step 1: Chorismate => Prephenate. Reaction R01715 (pheA, tyrA), as in step 1 of module M00024.
Step 2: Prephenate => 3-(4-Hydroxyphenyl)pyruvate. Prephenate + NAD+ <=> 3-(4-Hydroxyphenyl)pyruvate + CO2 + NADH + H+ (R01728, EC 1.3.1.12). Catalysed by chorismate mutase / prephenate dehydrogenase: tyrA.
Step 3: 3-(4-Hydroxyphenyl)pyruvate => L-Tyrosine. L-Tyrosine + 2-Oxoglutarate <=> 3-(4-Hydroxyphenyl)pyruvate + L-Glutamate (R00734, EC 2.6.1.1, 2.6.1.57, 2.6.1.9). Catalysed by aspartate aminotransferase: aspC; histidinol-phosphate aminotransferase: hisC; aromatic-amino-acid transaminase: tyrB, KP1_2440.

[Citrate cycle, first carbon oxidation, oxaloacetate => 2-oxoglutarate (module M00010, complete in this genome)]
Step 1: Oxaloacetate + Acetyl-CoA => Citrate. Citrate + CoA <=> Acetyl-CoA + H2O + Oxaloacetate (R00351, EC 2.3.3.1). Catalysed by citrate synthase: KP1_1398, gltA (KP1_1682).
Step 2: Citrate => Isocitrate. Citrate <=> cis-Aconitate + H2O (R01325, EC 4.2.1.3). Catalysed by aconitate hydratase: acnA (KP1_2315); aconitate hydratase 2 / 2-methylisocitrate dehydratase: acnB (KP1_0949). Then: Isocitrate <=> cis-Aconitate + H2O (R01900, EC 4.2.1.3). Catalysed by aconitate hydratase: acnA; aconitate hydratase 2 / 2-methylisocitrate dehydratase: acnB. Alternatively: Citrate <=> Isocitrate (R01324, EC 4.2.1.3). Catalysed by aconitate hydratase: acnA; aconitate hydratase 2 / 2-methylisocitrate dehydratase: acnB.
Step 3: Isocitrate => 2-Oxoglutarate. Isocitrate + NADP+ <=> Oxalosuccinate + NADPH + H+ (R01899, EC 1.1.1.42). Catalysed by isocitrate dehydrogenase: icdA (KP1_2146). Then: Oxalosuccinate <=> 2-Oxoglutarate + CO2 (R00268, EC 1.1.1.42). Catalysed by isocitrate dehydrogenase: icdA. Alternatively: Isocitrate + NADP+ <=> 2-Oxoglutarate + CO2 + NADPH + H+ (R00267, EC 1.1.1.42). Catalysed by isocitrate dehydrogenase: icdA.

[Proline biosynthesis, glutamate => proline (module M00015, complete in this genome)]
Step 1: L-Glutamate => L-Glutamyl 5-phosphate. ATP + L-Glutamate <=> ADP + L-Glutamyl 5-phosphate (R00239, EC 2.7.2.11). Catalysed by glutamate 5-kinase: proB (KP1_1133).
Step 2: L-Glutamyl 5-phosphate => L-Glutamate 5-semialdehyde. L-Glutamate 5-semialdehyde + Orthophosphate + NADP+ <=> L-Glutamyl 5-phosphate + NADPH + H+ (R03313, EC 1.2.1.41). Catalysed by glutamate-5-semialdehyde dehydrogenase: proA (KP1_1132).
Step 3: L-Glutamate 5-semialdehyde => (S)-1-Pyrroline-5-carboxylate. L-Glutamate 5-semialdehyde <=> (S)-1-Pyrroline-5-carboxylate + H2O (R03314). Non-enzymatic.
Step 4: (S)-1-Pyrroline-5-carboxylate => L-Proline. L-Proline + NADP+ <=> (S)-1-Pyrroline-5-carboxylate + NADPH + H+ (R01251, EC 1.5.1.2). Catalysed by pyrroline-5-carboxylate reductase: proC (KP1_1188).

[Arginine biosynthesis, ornithine => arginine (module M00844, complete in this genome)]
Step 1: Carbamoyl phosphate + L-Ornithine => L-Citrulline. Carbamoyl phosphate + L-Ornithine <=> Orthophosphate + L-Citrulline (R01398, EC 2.1.3.3). Catalysed by ornithine carbamoyltransferase: argI (KP1_0539).
Step 2: L-Citrulline + L-Aspartate => N-(L-Arginino)succinate. ATP + L-Citrulline + L-Aspartate <=> AMP + Diphosphate + N-(L-Arginino)succinate (R01954, EC 6.3.4.5). Catalysed by argininosuccinate synthase: argG (KP1_4890).
Step 3: N-(L-Arginino)succinate => L-Arginine + Fumarate. N-(L-Arginino)succinate <=> Fumarate + L-Arginine (R01086, EC 4.3.2.1). Catalysed by argininosuccinate lyase: argH (KP1_0112).

[Cysteine biosynthesis, serine => cysteine (module M00021, complete in this genome)]
Step 1: L-Serine => O-Acetyl-L-serine. L-Serine + Acetyl-CoA <=> O-Acetyl-L-serine + CoA (R00586, EC 2.3.1.30). Catalysed by serine O-acetyltransferase: cysE (KP1_5300).
Step 2: O-Acetyl-L-serine + Hydrogen sulfide => L-Cysteine. O-Acetyl-L-serine + Hydrogen sulfide <=> L-Cysteine + Acetate (R00897, EC 2.5.1.47). Catalysed by cysteine synthase: KP1_1280, cysK (KP1_4008).

[Cysteine biosynthesis, homocysteine + serine => cysteine (module M00338, complete in this genome)]
Step 1: L-Serine + L-Homocysteine => L-Cystathionine. L-Serine + L-Homocysteine <=> L-Cystathionine + H2O (R01290, EC 4.2.1.22). Catalysed by cystathionine beta-synthase: KP1_4684.
Step 2: L-Cystathionine => L-Cysteine. L-Cystathionine + H2O <=> L-Cysteine + Ammonia + 2-Oxobutanoate (R01001, EC 4.4.1.1). Catalysed by cystathionine gamma-lyase: metB (KP1_4685).

[Cysteine biosynthesis, methionine => cysteine (module M00609, partly present)]
Step 1: L-Methionine => S-Adenosyl-L-methionine. Orthophosphate + Diphosphate + S-Adenosyl-L-methionine <=> ATP + L-Methionine + H2O (R00177, EC 2.5.1.6). Catalysed by S-adenosylmethionine synthetase: metK (KP1_4650).
Step 2: S-Adenosyl-L-methionine => S-Adenosyl-L-homocysteine. Reaction R10404. No gene is listed for this step.
Step 3: S-Adenosyl-L-homocysteine => S-Ribosyl-L-homocysteine. S-Adenosyl-L-homocysteine + H2O <=> S-Ribosyl-L-homocysteine + Adenine (R00194, EC 3.2.2.9). Catalysed by adenosylhomocysteine nucleosidase: mtnN (KP1_1012).
Step 4: S-Ribosyl-L-homocysteine => L-Homocysteine. S-Ribosyl-L-homocysteine <=> (S)-4,5-Dihydroxypentane-2,3-dione + L-Homocysteine (R01291, EC 4.4.1.21). Catalysed by S-ribosylhomocysteine lyase: ygaG (KP1_4284).
Step 5: L-Homocysteine => L-Cystathionine. Reaction R10305. No gene is listed for this step.
Step 6: L-Cystathionine => L-Cysteine. Reaction R01001 (metB), as in step 2 of module M00338.

[Isoleucine biosynthesis, pyruvate => 2-oxobutanoate (module M00535, partly present)]
Step 1: Pyruvate => (R)-2-Methylmalate. Reaction R07399. No gene is listed for this step.
Step 2: (R)-2-Methylmalate => 2-Methylmaleate. (R)-2-Methylmalate <=> 2-Methylmaleate + H2O (R03896, EC 4.2.1.35). Catalysed by 3-isopropylmalate/(R)-2-methylmalate dehydratase large subunit: leuC (KP1_0894); 3-isopropylmalate/(R)-2-methylmalate dehydratase small subunit: leuD (KP1_0892).
Step 3: 2-Methylmaleate => D-erythro-3-Methylmalate. 2-Methylmaleate + H2O <=> D-erythro-3-Methylmalate (R03898, EC 4.2.1.35). Catalysed by 3-isopropylmalate/(R)-2-methylmalate dehydratase large subunit: leuC; 3-isopropylmalate/(R)-2-methylmalate dehydratase small subunit: leuD.
Step 4: D-erythro-3-Methylmalate => 2-Oxobutanoate. 2-Oxobutanoate + CO2 + NADH + H+ <=> D-erythro-3-Methylmalate + NAD+ (R00994, EC 1.1.1.85). Catalysed by 3-isopropylmalate dehydrogenase: leuB (KP1_0895).

[Formaldehyde assimilation, ribulose monophosphate pathway (module M00345, partly present)]
Step 1: D-Ribulose 5-phosphate + Formaldehyde <=> D-arabino-Hex-3-ulose 6-phosphate. Reaction R05338. No gene is listed for this step.
Step 2: D-arabino-Hex-3-ulose 6-phosphate <=> D-Fructose 6-phosphate. Reaction R05339. No gene is listed for this step.
Step 3: D-Fructose 6-phosphate <=> D-Fructose 1,6-bisphosphate. ATP + D-Fructose 6-phosphate <=> ADP + D-Fructose 1,6-bisphosphate (R00756, EC 2.7.1.11). Catalysed by 6-phosphofructokinase 1: KP1_0050, pfkA (KP1_0082); 6-phosphofructokinase 2: pfkB (KP1_3290).
Step 4: D-Fructose 1,6-bisphosphate <=> D-Glyceraldehyde 3-phosphate. D-Fructose 1,6-bisphosphate <=> Glycerone phosphate + D-Glyceraldehyde 3-phosphate (R01068, EC 4.1.2.13). Catalysed by fructose-bisphosphate aldolase, class II: KP1_0053, KP1_1211, fbaA (KP1_4642); fructose-bisphosphate aldolase, class I: fbaB (KP1_3767).

[Further reactions]
  N-Acetyl-L-citrulline => L-Citrulline. N-Acetyl-L-citrulline + H2O <=> Acetate + L-Citrulline (R09107, EC 3.5.1.16). Catalysed by acetylornithine deacetylase: argE.
  L-Threonine => 2-Oxobutanoate. L-Threonine <=> 2-Oxobutanoate + Ammonia (R00996, EC 4.3.1.19). Catalysed by threonine dehydratase: ilvA (KP1_0133), tdcB (KP1_3411).
  O-Phospho-L-homoserine => L-Threonine. O-Phospho-L-homoserine + H2O <=> L-Threonine + Orthophosphate (R01466, EC 4.2.3.1). Catalysed by threonine synthase: thrC (KP1_0823).
  Prephenate => L-Arogenate. Oxaloacetate + L-Arogenate <=> L-Aspartate + Prephenate (R01731, EC 2.6.1.57). Catalysed by aromatic-amino-acid transaminase: tyrB, KP1_2440.
  L-Arogenate => L-Phenylalanine. L-Arogenate <=> L-Phenylalanine + H2O + CO2 (R00691, EC 4.2.1.51, 4.2.1.91). Catalysed by cyclohexadienyl dehydratase: KP1_4242; chorismate mutase / prephenate dehydratase: pheA.
  D-Ribose 5-phosphate => 5-Phospho-alpha-D-ribose 1-diphosphate. ATP + D-Ribose 5-phosphate <=> AMP + 5-Phospho-alpha-D-ribose 1-diphosphate (R01049, EC 2.7.6.1). Catalysed by ribose-phosphate pyrophosphokinase: prsA (KP1_3354).
  L-Aspartate 4-semialdehyde => L-2,4-Diaminobutanoate. L-Glutamate + L-Aspartate 4-semialdehyde <=> 2-Oxoglutarate + L-2,4-Diaminobutanoate (R06977, EC 2.6.1.76). Catalysed by diaminobutyrate-2-oxoglutarate transaminase: KP1_2852.
  3-Methyl-2-oxobutanoic acid => alpha-Isopropylmalate. alpha-Isopropylmalate + CoA <=> Acetyl-CoA + 3-Methyl-2-oxobutanoic acid + H2O (R01213, EC 2.3.3.13). Catalysed by 2-isopropylmalate synthase: leuA (KP1_0896), KP1_4281.
  alpha-Isopropylmalate => (2R,3S)-3-Isopropylmalate. (2R,3S)-3-Isopropylmalate <=> alpha-Isopropylmalate (R10170, EC 4.2.1.33). Catalysed by 3-isopropylmalate/(R)-2-methylmalate dehydratase large subunit: leuC; 3-isopropylmalate/(R)-2-methylmalate dehydratase small subunit: leuD.
  (2R,3S)-3-Isopropylmalate => 4-Methyl-2-oxopentanoate. (2R,3S)-3-Isopropylmalate + NAD+ <=> 4-Methyl-2-oxopentanoate + CO2 + NADH + H+ (R10052, EC 1.1.1.85). Catalysed by 3-isopropylmalate dehydrogenase: leuB.
  L-Aspartate <=> Oxaloacetate. L-Aspartate + 2-Oxoglutarate <=> Oxaloacetate + L-Glutamate (R00355, EC 2.6.1.1). Catalysed by aspartate aminotransferase: aspC.
  L-Aspartate => L-Asparagine. ATP + L-Aspartate + Ammonia <=> AMP + Diphosphate + L-Asparagine (R00483, EC 6.3.1.1). Catalysed by aspartate--ammonia ligase: asnA (KP1_0003).
  L-Aspartate => L-Asparagine. ATP + L-Aspartate + L-Glutamine + H2O <=> AMP + Diphosphate + L-Asparagine + L-Glutamate (R00578, EC 6.3.5.4). Catalysed by asparagine synthase (glutamine-hydrolysing): asnB (KP1_1645).
  L-Glutamate => L-Glutamine. ATP + L-Glutamate + Ammonia <=> ADP + Orthophosphate + L-Glutamine (R00253, EC 6.3.1.2). Catalysed by glutamine synthetase: glnA (KP1_0030).
  L-Glutamine => L-Glutamate. 2 L-Glutamate + NADP+ <=> L-Glutamine + 2-Oxoglutarate + NADPH + H+ (R00114, EC 1.4.1.13). Catalysed by glutamate synthase (NADPH) large chain: gltB (KP1_4936); glutamate synthase (NADPH) small chain: gltD (KP1_4937).
  L-Threonine <=> Glycine. L-Threonine <=> Glycine + Acetaldehyde (R00751, EC 4.1.2.48). Catalysed by threonine aldolase: ltaE (KP1_1868).
  Glycine <=> L-Serine. 5,10-Methylenetetrahydrofolate + Glycine + H2O <=> Tetrahydrofolate + L-Serine (R00945, EC 2.1.2.1). Catalysed by glycine hydroxymethyltransferase: glyA (KP1_4130).
  L-Serine => Pyruvate. L-Serine <=> Pyruvate + Ammonia (R00220, EC 4.3.1.17, 4.3.1.19). Catalysed by L-serine dehydratase: sdaA (KP1_3455), sdaB (KP1_4416); threonine dehydratase: ilvA, tdcB.
  2-Oxoglutarate <=> L-Glutamate. L-Alanine + 2-Oxoglutarate <=> Pyruvate + L-Glutamate (R00258, EC 2.6.1.2). Catalysed by alanine-synthesizing transaminase: yfbQ (KP1_3927).
  (S)-1-Pyrroline-5-carboxylate => L-Proline. L-Proline + NAD+ <=> (S)-1-Pyrroline-5-carboxylate + NADH + H+ (R01248, EC 1.5.1.2). Catalysed by pyrroline-5-carboxylate reductase: proC.
  O-Phospho-L-serine => L-Cysteine. O-Phospho-L-serine + Hydrogen sulfide <=> L-Cysteine + Orthophosphate (R07274, EC 2.5.1.47). Catalysed by cysteine synthase: KP1_1280, cysK.
  O-Acetyl-L-serine => S-Sulfo-L-cysteine. O-Acetyl-L-serine + Thiosulfate <=> S-Sulfo-L-cysteine + Acetate (R03132, EC 2.5.1.144). Catalysed by S-sulfo-L-cysteine synthase (O-acetyl-L-serine-dependent): cysM (KP1_4017).
  L-Histidinol => L-Histidine. L-Histidinol + 2 NAD+ + H2O <=> L-Histidine + 2 NADH + 2 H+ (R01158, EC 1.1.1.23). Catalysed by histidinol dehydrogenase: hisD.
  L-Leucine <=> 4-Methyl-2-oxopentanoate. L-Leucine + 2-Oxoglutarate <=> 4-Methyl-2-oxopentanoate + L-Glutamate (R01090, EC 2.6.1.42). Catalysed by branched-chain amino acid aminotransferase: ilvE.

[Modules complete in this genome]
  Valine/isoleucine biosynthesis, pyruvate => valine / 2-oxobutanoate => isoleucine (M00019)
  Serine biosynthesis, glycerate-3P => serine (M00020)
  Cysteine biosynthesis, serine => cysteine (M00021)
  Shikimate pathway, phosphoenolpyruvate + erythrose-4P => chorismate (M00022)
  Tryptophan biosynthesis, chorismate => tryptophan (M00023)
  Phenylalanine biosynthesis, chorismate => phenylpyruvate => phenylalanine (M00024)
  Tyrosine biosynthesis, chorismate => HPP => tyrosine (M00025)
  Histidine biosynthesis, PRPP => histidine (M00026)
  Ornithine biosynthesis, glutamate => ornithine (M00028)
  Cysteine biosynthesis, homocysteine + serine => cysteine (M00338)
  Citrate cycle, first carbon oxidation, oxaloacetate => 2-oxoglutarate (M00010)
  Glycolysis, core module involving three-carbon compounds (M00002)
  PRPP biosynthesis, ribose-5P => PRPP (M00005)
  Pentose phosphate pathway, non-oxidative phase, fructose-6P => ribose-5P (M00007)
  Proline biosynthesis, glutamate => proline (M00015)
  Lysine biosynthesis, succinyl-DAP pathway, aspartate => lysine (M00016)
  Methionine biosynthesis, aspartate => homoserine => methionine (M00017)
  Threonine biosynthesis, aspartate => homoserine => threonine (M00018)
  Isoleucine biosynthesis, threonine => 2-oxobutanoate => isoleucine (M00570)
  Leucine biosynthesis, 2-oxoisovalerate => 2-oxoisocaproate (M00432)
  Arginine biosynthesis, ornithine => arginine (M00844)
